Organism: Bos taurus
Category: Metabolic
Propagated by homology from PW036894

Summary
A triglyceride (TG, triacylglycerol, TAG, or triacylglyceride) is an ester derived from glycerol and three fatty acids. Triglycerides are the main constituents of body fat in humans and other animals, as well as vegetable fat. They are also present in the blood to enable the bidirectional transference of adipose fat and blood glucose from the liver, and are a major component of human skin oils. (Wikipedia) De novo biosynthesis of triglycerides is also known as the phosphatidic acid pathway, and it is mainly associated with the liver and adipose tissue. All membrane-localized enzymes are coloured dark green in the image. First, dihydroxyacetone phosphate (or glycerone phosphate) from glycolysis is used by the cytosolic enzyme glycerol-3-phosphate dehydrogenase [NAD(+)] to synthesize sn-glycerol 3-phosphate. Second, the mitochondrial outer membrane enzyme glycerol-3-phosphate acyltransferase esterifies an acyl-group to the sn-1 position of sn-glycerol 3-phosphate to form 1-acyl-sn-glycerol 3-phosphate (lysophosphatidic acid or LPA). The next three steps are localized to the endoplasmic reticulum membrane. The enzyme 1-acyl-sn-glycerol-3-phosphate acyltransferase converts LPA into phosphatidic acid (1,2-diacyl-sn-glycerol 3-phosphate) by esterifying an acyl-group to the sn-2 position of the glycerol backbone. Next, magnesium-dependent phosphatidate phosphatase catalyzes the conversion of phosphatidic acid into diacylglycerol. Last, the enzyme diacylglycerol O-acyltransferase synthesizes triacylglycerol from diacylglycerol and a fatty acyl-CoA.

Reactions among these elements
1. Dihydroxyacetone phosphate + NADH => Glycerol 3-phosphate + NAD; enzyme: Glycerol-3-phosphate dehydrogenase [NAD(+)], cytoplasmic (GPD1)
2. Heneicosanoyl-CoA + Glycerol 3-phosphate => Coenzyme A + LysoPA(21:0/0:0); enzyme: Glycerol-3-phosphate acyltransferase (GNPAT)
3. LysoPA(21:0/0:0) + Isotetracosanoyl-CoA => Coenzyme A + PA(21:0/i-24:0); enzyme: 1-Acyl-sn-glycerol-3-phosphate acyltransferase (AGPAT1)
4. PA(21:0/i-24:0) + Water => DG(21:0/i-24:0/0:0) + Phosphate; enzyme: Phosphatidate phosphatase
5. DG(21:0/i-24:0/0:0) + Docosanoyl-CoA => TG(21:0/i-24:0/22:0) + Coenzyme A; enzyme: Diacylglycerol O-acyltransferase

Proteins
Glycerol-3-phosphate dehydrogenase [NAD(+)], cytoplasmic (GPD1, Q5EA88)

Metabolites
Coenzyme A; DG(21:0/i-24:0/0:0); Dihydroxyacetone phosphate; Docosanoyl-CoA; Glycerol 3-phosphate; Heneicosanoyl-CoA; Hydrogen Ion; Isotetracosanoyl-CoA; LysoPA(21:0/0:0); NAD; NADH; PA(21:0/i-24:0); Phosphate; TG(21:0/i-24:0/22:0); Water

Pathway: De Novo Triacylglycerol Biosynthesis TG(21:0/i-24:0/22:0) (PW162848)